Purine and Pyrimidine Biosynthesis in an organism or community that the file does not name
Subsystem of (Ecoli_split_inter)-(basic)-(all)-(3.0) (bgoli/cbmpy-dev), a genome-scale metabolic model of an organism or community that the file does not name. It holds 23 reactions.
The model file names no subsystems; reactions are grouped by the subsystem or pathway that their identifiers have in BiGG, VMH, KEGG or MetaCyc, so a group may be only a fragment of its pathway.

- H2O + L-Glutamine + UTP + ATP -> L-Glutamate + Phosphate + ADP + CTP + 2 H+ in the cytosol. CTP synthase (glutamine) (EC 6.3.4.2), no gene assigned.
- Carbamoyl phosphate + L-Aspartate -> Phosphate + H+ + N-Carbamoyl-L-aspartate in the cytosol. aspartate carbamoyltransferase (EC 2.1.3.2), no gene assigned.
- H2O + (S)-Dihydroorotate <-> H+ + N-Carbamoyl-L-aspartate in the cytosol. dihydroorotase (EC 3.5.2.3), no gene assigned.
- 5-amino-1-(5-phospho-D-ribosyl)imidazole-4-carboxylate <-> 5-phosphoribosyl-5-carboxyaminoimidazole in the cytosol. phosphoribosylaminoimidazole carboxylase (mutase rxn) (EC 5.4.99.18), no gene assigned.
- H+ + Orotidine 5'-phosphate -> CO2 + UMP in the cytosol. orotidine-5'-phosphate decarboxylase (EC 4.1.1.23), no gene assigned.
- Diphosphate + Orotidine 5'-phosphate <-> Orotate + 5-Phospho-alpha-D-ribose 1-diphosphate in the cytosol. orotate phosphoribosyltransferase (EC 2.4.2.10), no gene assigned.
- H2O + L-Glutamine + 5-Phospho-alpha-D-ribose 1-diphosphate -> L-Glutamate + 5-Phospho-beta-D-ribosylamine + Diphosphate in the cytosol. glutamine phosphoribosyldiphosphate amidotransferase (EC 2.4.2.14), no gene assigned.
- 5-Phospho-beta-D-ribosylamine + Glycine + ATP <-> Phosphate + N1-(5-Phospho-D-ribosyl)glycinamide + ADP + H+ in the cytosol. phosphoribosylglycinamide synthase (EC 6.3.4.13), no gene assigned.
- N1-(5-Phospho-D-ribosyl)glycinamide + ATP + Formate -> ADP + Phosphate + H+ + N2-Formyl-N1-(5-phospho-D-ribosyl)glycinamide in the cytosol. GAR transformylase-T (EC 2.1.2, 2.1.2.-), no gene assigned.
- N2-Formyl-N1-(5-phospho-D-ribosyl)glycinamide + L-Glutamine + H2O + ATP -> L-Glutamate + 2-(Formamido)-N1-(5-phospho-D-ribosyl)acetamidine + ADP + Phosphate + H+ in the cytosol. phosphoribosylformylglycinamidine synthase (EC 6.3.5.3), no gene assigned.
- 2-(Formamido)-N1-(5-phospho-D-ribosyl)acetamidine + ATP -> Phosphate + ADP + 2 H+ + 5-amino-1-(5-phospho-D-ribosyl)imidazole in the cytosol. phosphoribosylaminoimidazole synthase (EC 6.3.3.1), no gene assigned.
- ATP + 5-amino-1-(5-phospho-D-ribosyl)imidazole + Bicarbonate -> Phosphate + 5-phosphoribosyl-5-carboxyaminoimidazole + ADP + H+ in the cytosol. phosphoribosylaminoimidazole carboxylase (EC 6.3.4.18), no gene assigned.
- N1-(5-Phospho-D-ribosyl)glycinamide + 10-Formyltetrahydrofolate <-> H+ + N2-Formyl-N1-(5-phospho-D-ribosyl)glycinamide + 5,6,7,8-Tetrahydrofolate in the cytosol. phosphoribosylglycinamide formyltransferase (EC 2.1.2.2), no gene assigned.
- 10-Formyltetrahydrofolate + 5-Amino-1-(5-Phospho-D-ribosyl)imidazole-4-carboxamide <-> 5-Formamido-1-(5-phospho-D-ribosyl)imidazole-4-carboxamide + 5,6,7,8-Tetrahydrofolate in the cytosol. phosphoribosylaminoimidazolecarboxamide formyltransferase (EC 2.1.2.3), no gene assigned.
- H2O + IMP <-> 5-Formamido-1-(5-phospho-D-ribosyl)imidazole-4-carboxamide in the cytosol. IMP cyclohydrolase (EC 2.1.2.3, 3.5.4.10), no gene assigned.
- Menaquinone 8 + (S)-Dihydroorotate -> Menaquinol 8 + Orotate in the cytosol. dihydroorotic acid (menaquinone-8), no gene assigned.
- (S)-Dihydroorotate + Ubiquinone-8 -> Orotate + Ubiquinol-8 in the cytosol. dihydoorotic acid dehydrogenase (quinone8), no gene assigned.
- (S)-2-[5-Amino-1-(5-phospho-D-ribosyl)imidazole-4-carboxamido]succinate <-> Fumarate + 5-Amino-1-(5-Phospho-D-ribosyl)imidazole-4-carboxamide in the cytosol. adenylosuccinate lyase (EC 4.3.2.2), no gene assigned.
- N6-(1,2-Dicarboxyethyl)-AMP <-> Fumarate + AMP in the cytosol. adenylsuccinate lyase (EC 4.3.2.2), no gene assigned.
- L-Glutamine + H2O + Xanthosine 5'-phosphate + ATP -> L-Glutamate + GMP + Diphosphate + 2 H+ + AMP in the cytosol. GMP synthase (EC 6.3.5.2), no gene assigned.
- NADPH + GMP + 2 H+ -> NADP+ + IMP + Ammonium in the cytosol. GMP reductase (EC 1.7.1.7), no gene assigned.
- IMP + H2O + NAD+ -> Xanthosine 5'-phosphate + H+ + NADH in the cytosol. IMP dehydrogenase (EC 1.1.1.205), no gene assigned.
- L-Aspartate + IMP + GTP -> Phosphate + GDP + N6-(1,2-Dicarboxyethyl)-AMP + 2 H+ in the cytosol. adenylosuccinate synthase (EC 6.3.4.4), no gene assigned.